Polycyclic aromatic hydrocarbon degradation in Clostridium botulinum (strain Alaska E43 / Type E3)
Subsystem of Path2Models BMID000000141657, a genome-scale metabolic model of Clostridium botulinum (strain Alaska E43 / Type E3). It holds 3 reactions and 1 gene.
The model assigns no subsystems; reactions are grouped by the KEGG pathway of their KEGG reaction, so a group may be only a fragment of its pathway. Arrows are two-way because the pipeline did not curate directions.

reaction | equation | compartment | EC | gene rule | PMID
R05657 | 1-phenanthrol + CH3-R <=> L-argininium(1+) + 1-methoxyphenanthrene | intracellular | 2.1.1.- | CLH_0575 | -
R09180 | CH3-R + 1-Hydroxy-6-methoxypyrene <=> 1,6-Dimethoxypyrene + L-argininium(1+) | intracellular | 2.1.1.- | CLH_0575 | -
R09177 | H(+) + S-adenosyl-L-homocysteine + 1-Methoxypyrene <=> S-adenosyl-L-methionine + 1-Hydroxypyrene | intracellular | 2.1.1.- | CLH_0575 | -